One subsystem of AGORA2 Escherichia coli KTE136, a genome-scale metabolic model of Escherichia coli KTE136, version 2.01: 31 reactions and 33 genes.

reaction | equation | compartment | EC | gene rule | PMID
Glucosyltransferase IV, reversible | phosphate + Sucrose <=> D-Fructose + D-Glucose 1-phosphate | cytosol | 2.4.1.- | WP_000810516.1 | -
3-deoxy-D-manno-octulosonic-acid 8-phosphate synthease, reversible | D-Arabinose 5-phosphate + H2O + Phosphoenolpyruvate <=> 3-Deoxy-D-manno-octulosonate 8-phosphate + phosphate | cytosol | 2.5.1.55 | A1YO_RS13715 | -
3-deoxy-manno-octulosonate-8-phosphatase | H2O + 3-Deoxy-D-manno-octulosonate 8-phosphate => 3-Deoxy-D-manno-2-octulosonate + phosphate | cytosol | 3.1.3.45 | A1YO_RS04415 | -
3-deoxy-manno-octulosonate cytidylyltransferase | CTP + 3-Deoxy-D-manno-2-octulosonate => CMP-3-deoxy-D-manno-octulosonate + Diphosphate | cytosol | 2.7.7.38 | (A1YO_RS05630 or WP_001596179.1 or WP_000011590.1 or A1YO_RS15045) or (A1YO_RS12940 or WP_000922446.1 or A1YO_RS18640) | -
3-deoxy-D-manno-octulosonic acid transferase | CMP-3-deoxy-D-manno-octulosonate + KDO-lipid IV(A) <=> CMP + H+ + KDO(2)-lipid IV(A) | cytosol | 2.4.99.13 | - | -
Endotoxin Synthesis (lauroyl transferase) | Dodecanoyl-ACP (n-C12:0ACP) + KDO(2)-lipid IV(A) => acyl carrier protein + KDO(2)-lipid IV(A) with laurate | cytosol | 2.3.1.- | A1YO_RS14400 or A1YO_RS10895 or A1YO_RS08455 | -
Endotoxin Synthesis (myristoyl transferase) | KDO(2)-lipid IV(A) with laurate + Myristoyl-ACP (n-C14:0ACP) => acyl carrier protein + KDO(2)-lipid (A) | cytosol | 2.3.1.- | - | -
heptosyltransferase I (LPS core synthesis) | ADP-L-glycero-D-manno-heptose + KDO(2)-lipid (A) => ADP + H+ + heptosyl-kdo2-lipidA | cytosol | 2.4.1.- | A1YO_RS02405 | -
heptosyltransferase II (LPS core synthesis) | ADP-L-glycero-D-manno-heptose + heptosyl-kdo2-lipidA => ADP + H+ + heptosyl-heptosyl-kdo2-lipidA | cytosol | 2.4.1.- | A1YO_RS02410 | -
LPS heptose kinase I (LPS core synthesis) | ATP + heptosyl-heptosyl-kdo2-lipidA => ADP + H+ + phospho-heptosyl-heptosyl-kdo2-lipidA | cytosol | 2.7.1.166 | A1YO_RS02370 | -
heptosyltransferase III (LPS core synthesis) | ADP-L-glycero-D-manno-heptose + phospho-heptosyl-heptosyl-kdo2-lipidA => ADP + H+ + heptosyl-phospho-heptosyl-heptosyl-kdo2-lipidA | cytosol | 2.4.1.- | A1YO_RS02360 | -
LPS heptose kinase II (LPS core synthesis) | ATP + heptosyl-phospho-heptosyl-heptosyl-kdo2-lipidA => ADP + H+ + phospho-heptosyl-phospho-heptosyl-heptosyl-kdo2-lipidA | cytosol | 2.7.1.167 | A1YO_RS02385 | -
3-deoxy-D-manno-octulosonic acid transferase III (LPS core biosynthesis) | CMP-3-deoxy-D-manno-octulosonate + phospho-heptosyl-phospho-heptosyl-heptosyl-kdo2-lipidA => CMP + H+ + kdo-phospho-heptosyl-phospho-heptosyl-heptosyl-kdo2-lipidA | cytosol | 2.4.99.12 | - | -
rhamnosyltransferase I (LPS core biosynthesis) | dTDP-L-rhamnose + kdo-phospho-heptosyl-phospho-heptosyl-heptosyl-kdo2-lipidA => dTDP + H+ + inner core oligosaccharide lipid A (E coli) | cytosol | 2.4.1.- | - | -
glucosyltransferase I (LPS core synthesis) | inner core oligosaccharide lipid A (E coli) + UDPglucose => glucosyl-inner core oligosaccharide lipid A + H+ + UDP | cytosol | 2.4.1.- | A1YO_RS02365 | -
galactosyltransferase I (LPS core synthesis) | glucosyl-inner core oligosaccharide lipid A + UDPglucose => galactosyl-glucosyl-inner core oligosaccharide lipid A + H+ + UDP | cytosol | 2.4.1.- | - | -
glucosyltransferase II (LPS core synthesis) | galactosyl-glucosyl-inner core oligosaccharide lipid A + UDPglucose => glucosyl-galactosyl-glucosyl-inner core oligosaccharide lipid A + H+ + UDP | cytosol | 2.4.1.- | - | -
glucosyltransferase III (LPS core synthesis) | glucosyl-galactosyl-glucosyl-inner core oligosaccharide lipid A + UDPglucose => glucosyl-glucosyl-galactosyl-glucosyl-inner core oligosaccharide lipid A + H+ + UDP | cytosol | 2.4.1.- | A1YO_RS02390 | -
heptosyltransferase IV (LPS core synthesis) | ADP-L-glycero-D-manno-heptose + glucosyl-glucosyl-galactosyl-glucosyl-inner core oligosaccharide lipid A => ADP + core oligosaccharide lipid A + H+ | cytosol | 2.4.1.56 | - | -
3-deoxy-D-manno-octulosonic acid transferase | CMP-3-deoxy-D-manno-octulosonate + 2,3,23-Tetrakis(beta-hydroxymyristoyl)-D-glucosaminyl-1,6-beta-D-glucosamine 1,4-bisphosphate => CMP + H+ + KDO-lipid IV(A) | cytosol | 2.4.99.12 | - | -
sedoheptulose 7-phosphate isomerase (reversible) | Sedoheptulose 7-phosphate <=> D-Glycero-D-manno-heptose 7-phosphate | cytosol | 5.3.1.- | - | -
D-glycero-D-manno-heptose 7-phosphate kinase | ATP + D-Glycero-D-manno-heptose 7-phosphate => ADP + D-Glycero-D-manno-heptose 1,7-bisphosphate + H+ | cytosol | 2.7.1.167, 2.7.7.70 | - | -
D-glycero-D-manno-heptose 1,7-bisphosphate phosphatase | D-Glycero-D-manno-heptose 1,7-bisphosphate + H2O => D-Glycero-D-manno-heptose 1-phosphate + phosphate | cytosol | 3.1.3.82, 3.1.3.83 | A1YO_RS18505 or WP_001299673.1 | -
D-glycero-D-manno-hepose 1-phosphate adenyltransferase | ATP + D-Glycero-D-manno-heptose 1-phosphate + H+ => ADP-D-glycero-D-manno-heptose + Diphosphate | cytosol | 2.7.1.167, 2.7.7.70 | - | -
ADP-D-glycero-D-manno-heptose epimerase | ADP-D-glycero-D-manno-heptose => ADP-L-glycero-D-manno-heptose | cytosol | 5.1.3.20 | A1YO_RS02415 or WP_001298927.1 | -
dTDP-4-dehydrorhamnose reductase, reversible | dTDP-4-dehydro-6-deoxy-L-mannose(2-) + H+ + NADPH <=> dTDP-L-rhamnose + NADP+ | cytosol | 1.1.1.133 | A1YO_RS09985 or A1YO_RS09985 | -
UDP-3-O-acetylglucosamine deacetylase | H2O + UDP-3-O-(3-hydroxytetradecanoyl)-N-acetylglucosamine => Acetate + UDP-3-O-(3-hydroxytetradecanoyl)-D-glucosamine | cytosol | 3.5.1.108 | A1YO_RS19020 or WP_000595482.1 | -
UDP-3-O-(3-hydroxymyristoyl)glucosamine acyltransferase | (R)-3-Hydroxytetradecanoyl-[acyl-carrier protein] + UDP-3-O-(3-hydroxytetradecanoyl)-D-glucosamine => acyl carrier protein + H+ + UDP-2,3-bis(3-hydroxytetradecanoyl)glucosamine | cytosol | 2.3.1.191 | A1YO_RS18620 | -
Lipid A disaccaride synthase | 2,3-Bis(3-hydroxytetradecanoyl)-beta-D-glucosaminyl 1-phosphate + UDP-2,3-bis(3-hydroxytetradecanoyl)glucosamine => H+ + Lipid A Disaccharide + UDP | cytosol | 2.4.1.182 | A1YO_RS18605 or WP_000139667.1 | -
Tetraacyldisaccharide 4kinase | ATP + Lipid A Disaccharide => ADP + H+ + 2,3,23-Tetrakis(beta-hydroxymyristoyl)-D-glucosaminyl-1,6-beta-D-glucosamine 1,4-bisphosphate | cytosol | 2.7.1.130 | WP_000570540.1 or A1YO_RS15060 | -
UDP-sugar hydrolase | H2O + UDP-2,3-bis(3-hydroxytetradecanoyl)glucosamine => 2 H+ + 2,3-Bis(3-hydroxytetradecanoyl)-beta-D-glucosaminyl 1-phosphate + UMP | cytosol | 3.6.1.45 | A1YO_RS17150 | -

Subsystem: Lipopolysaccharide biosynthesis